Pathway: Porphyrin metabolism - Citrobacter sp. LUTT5
KEGG pathway citr00860
Organism: Citrobacter sp. LUTT5 (Prokaryotes > Bacteria > Enterobacteria > Citrobacter)
The steps and any description are KEGG's general ones. This genome's genes are matched to them by orthology.
Only part of this genome's gene assignments is listed here.
Class: Metabolism > Metabolism of cofactors and vitamins

Heme biosynthesis, plants and bacteria, glutamate => heme (module M00121, complete in this genome)
1) L-Glutamate => L-Glutamyl-tRNA(Glu). tRNA(Glu) + L-Glutamate + ATP <=> L-Glutamyl-tRNA(Glu) + Diphosphate + AMP (R05578, EC 6.1.1.17). Catalysed by glutamyl-tRNA synthetase: gltX (GUC46_07010).
2) L-Glutamyl-tRNA(Glu) => (S)-4-Amino-5-oxopentanoate. L-Glutamyl-tRNA(Glu) + NADPH + H+ <=> (S)-4-Amino-5-oxopentanoate + tRNA(Glu) + NADP+ (R04109, EC 1.2.1.70). Catalysed by glutamyl-tRNA reductase: hemA (GUC46_10635).
3) (S)-4-Amino-5-oxopentanoate => 5-Aminolevulinate. 5-Aminolevulinate <=> (S)-4-Amino-5-oxopentanoate (R02272, EC 5.4.3.8). Catalysed by glutamate-1-semialdehyde 2,1-aminomutase: hemL (GUC46_19445).
4) 5-Aminolevulinate => Porphobilinogen. 2 5-Aminolevulinate <=> Porphobilinogen + 2 H2O (R00036, EC 4.2.1.24). Catalysed by porphobilinogen synthase: hemB (GUC46_18025).
5) Porphobilinogen => Hydroxymethylbilane. 4 Porphobilinogen + H2O <=> Hydroxymethylbilane + 4 Ammonia (R00084, EC 2.5.1.61). Catalysed by hydroxymethylbilane synthase: hemC (GUC46_23455).
6) Hydroxymethylbilane => Uroporphyrinogen III. Hydroxymethylbilane <=> Uroporphyrinogen III + H2O (R03165, EC 4.2.1.75). Catalysed by uroporphyrinogen-III synthase: hemD (GUC46_23460).
7) Uroporphyrinogen III => Coproporphyrinogen III. Uroporphyrinogen III <=> Coproporphyrinogen III + 4 CO2 (R03197, EC 4.1.1.37). Catalysed by uroporphyrinogen decarboxylase: hemE (GUC46_22535).
8) Coproporphyrinogen III => Protoporphyrinogen IX. Coproporphyrinogen III + Oxygen <=> Protoporphyrinogen IX + 2 CO2 + 2 H2O (R03220, EC 1.3.3.3). Catalysed by coproporphyrinogen III oxidase: hemF (GUC46_06835). Alternatively: Coproporphyrinogen III + 2 S-Adenosyl-L-methionine <=> Protoporphyrinogen IX + 2 CO2 + 2 L-Methionine + 2 5'-Deoxyadenosine (R06895, EC 1.3.98.3). Catalysed by oxygen-independent coproporphyrinogen III oxidase: hemN (GUC46_23170).
9) Protoporphyrinogen IX => Protoporphyrin. Protoporphyrinogen IX + 3 Quinone <=> Protoporphyrin + 3 Hydroquinone (R09489, EC 1.3.5.3). Catalysed by menaquinone-dependent protoporphyrinogen oxidase: hemG (GUC46_23245).
10) Protoporphyrin => Heme. Reaction R00310.

Siroheme biosynthesis, glutamyl-tRNA => siroheme (module M00846, complete in this genome)
1) L-Glutamyl-tRNA(Glu) => (S)-4-Amino-5-oxopentanoate. Reaction R04109 (hemA), as in step 2 of module M00121.
2) (S)-4-Amino-5-oxopentanoate => 5-Aminolevulinate. Reaction R02272 (hemL), as in step 3 of module M00121.
3) 5-Aminolevulinate => Porphobilinogen. Reaction R00036 (hemB), as in step 4 of module M00121.
4) Porphobilinogen => Hydroxymethylbilane. Reaction R00084 (hemC), as in step 5 of module M00121.
5) Hydroxymethylbilane => Uroporphyrinogen III. Reaction R03165 (hemD), as in step 6 of module M00121.
6) Uroporphyrinogen III => Precorrin 2. 2 S-Adenosyl-L-methionine + Uroporphyrinogen III <=> 2 S-Adenosyl-L-homocysteine + Precorrin 2 (R03194, EC 2.1.1.107). Catalysed by uroporphyrin-III C-methyltransferase / precorrin-2 dehydrogenase / sirohydrochlorin ferrochelatase: cobA (GUC46_01715); uroporphyrin-III C-methyltransferase: cobA (GUC46_16280); uroporphyrin-III C-methyltransferase: hemX (GUC46_23465).
7) Precorrin 2 => Sirohydrochlorin. Precorrin 2 + NAD+ <=> Sirohydrochlorin + NADH + H+ (R03947, EC 1.3.1.76). Catalysed by uroporphyrin-III C-methyltransferase / precorrin-2 dehydrogenase / sirohydrochlorin ferrochelatase: cobA.
8) Sirohydrochlorin => Siroheme. Siroheme + 2 H+ <=> Fe2+ + Sirohydrochlorin (R02864, EC 4.99.1.4). Catalysed by uroporphyrin-III C-methyltransferase / precorrin-2 dehydrogenase / sirohydrochlorin ferrochelatase: cobA.

Cobalamin biosynthesis, cobyrinate a,c-diamide => cobalamin (module M00122, complete in this genome)
1) Cob(II)yrinate a,c diamide => Adenosyl cobyrinate a,c diamide. 2 ATP + 2 Cob(II)yrinate a,c diamide + [Reduced NADPH---hemoprotein reductase] <=> 2 Triphosphate + 2 Adenosyl cobyrinate a,c diamide + [Oxidized NADPH---hemoprotein reductase] (R12184, EC 2.5.1.17). Catalysed by cob(I)alamin adenosyltransferase: cobO (GUC46_10925), cobO (GUC46_16270).
2) Adenosyl cobyrinate a,c diamide => Adenosyl cobyrinate hexaamide. Reaction R05225.
3) Adenosyl cobyrinate hexaamide => Adenosyl cobinamide. Reaction R07302.
4) Adenosyl cobinamide => Adenosyl cobinamide phosphate. Adenosyl cobinamide + ATP <=> Adenosyl cobinamide phosphate + ADP (R05221, EC 2.7.1.156). Catalysed by adenosylcobinamide kinase / adenosylcobinamide-phosphate guanylyltransferase: cobU (GUC46_09190). Alternatively: Adenosyl cobinamide + GTP <=> Adenosyl cobinamide phosphate + GDP (R06558, EC 2.7.1.156). Catalysed by adenosylcobinamide kinase / adenosylcobinamide-phosphate guanylyltransferase: cobU.
5) Adenosyl cobinamide phosphate => Adenosine-GDP-cobinamide. Adenosyl cobinamide phosphate + GTP <=> Adenosine-GDP-cobinamide + Diphosphate (R05222, EC 2.7.7.62). Catalysed by adenosylcobinamide kinase / adenosylcobinamide-phosphate guanylyltransferase: cobU.
6) New starting compound: Dimethylbenzimidazole => N1-(5-Phospho-alpha-D-ribosyl)-5,6-dimethylbenzimidazole. Nicotinate D-ribonucleotide + Dimethylbenzimidazole <=> Nicotinate + N1-(5-Phospho-alpha-D-ribosyl)-5,6-dimethylbenzimidazole + H+ (R04148, EC 2.4.2.21). Catalysed by nicotinate-nucleotide--dimethylbenzimidazole phosphoribosyltransferase: cobT (GUC46_09200).
7) N1-(5-Phospho-alpha-D-ribosyl)-5,6-dimethylbenzimidazole => alpha-Ribazole. Reaction R04594.
8) Adenosine-GDP-cobinamide + alpha-Ribazole => Cobamide coenzyme. Cobamide coenzyme + GMP <=> Adenosine-GDP-cobinamide + alpha-Ribazole (R05223, EC 2.7.8.26). Catalysed by adenosylcobinamide-GDP ribazoletransferase: cobS (GUC46_09195).

Further reactions
- Cobalt-precorrin 5A => Cobalt-precorrin 5B. Cobalt-precorrin 5A + H2O <=> Cobalt-precorrin 5B + Acetaldehyde (R07772, EC 3.7.1.12). Catalysed by cobalt-precorrin 5A hydrolase: cbiG (GUC46_09140).
- Cobyrinate => Cob(II)yrinate a,c diamide. Cobyrinate + 2 L-Glutamine + 2 ATP + 2 H2O <=> Cob(II)yrinate a,c diamide + 2 L-Glutamate + 2 ADP + 2 Orthophosphate (R05815, EC 6.3.5.11). Catalysed by cobyrinic acid a,c-diamide synthase: GUC46_09105.
- Hydrogenobyrinate => Hydrogenobyrinate a,c diamide. Hydrogenobyrinate + 2 L-Glutamine + 2 ATP + 2 H2O <=> Hydrogenobyrinate a,c diamide + 2 Orthophosphate + 2 L-Glutamate + 2 ADP (R05224, EC 6.3.5.9). Catalysed by cobyrinic acid a,c-diamide synthase: GUC46_09105.
- Cob(I)yrinate a,c diamide => Adenosyl cobyrinate a,c diamide. Cob(I)yrinate a,c diamide + ATP <=> Adenosyl cobyrinate a,c diamide + Triphosphate (R05220, EC 2.5.1.17). Catalysed by cob(I)alamin adenosyltransferase: cobO.
- Uroporphyrinogen I => Coproporphyrinogen I. Uroporphyrinogen I <=> Coproporphyrinogen I + 4 CO2 (R04972, EC 4.1.1.37). Catalysed by uroporphyrinogen decarboxylase: hemE.
- Heme => Heme O. Heme + H2O + trans,trans-Farnesyl diphosphate <=> Heme O + Diphosphate (R07411, EC 2.5.1.141). Catalysed by heme o synthase: cyoE (GUC46_17710).
- Cob(I)alamin => Cobamide coenzyme. ATP + Cob(I)alamin <=> Triphosphate + Cobamide coenzyme (R01492, EC 2.5.1.154, 2.5.1.17). Catalysed by ethanolamine utilization cobalamin adenosyltransferase: eutT (GUC46_06765); cob(I)alamin adenosyltransferase: cobO.
- Cobinamide => Adenosyl cobinamide. ATP + Cobinamide <=> Triphosphate + Adenosyl cobinamide (R07268, EC 2.5.1.17). Catalysed by cob(I)alamin adenosyltransferase: cobO.

Modules complete in this genome
- Heme biosynthesis, plants and bacteria, glutamate => heme (M00121)
- Cobalamin biosynthesis, cobyrinate a,c-diamide => cobalamin (M00122)
- Siroheme biosynthesis, glutamyl-tRNA => siroheme (M00846)
